One subsystem of Tepidimicrobiaceae_MAG_06__testmultiplegenomes_RAST_fbamodel_SEED_model (TheMEMOLab/SalmonMicrobialGenomeAtlas_SMGA), a genome-scale metabolic model of an organism or community that the file does not name: 8 reactions and 9 genes.
The model file names no subsystems; reactions are grouped by the subsystem or pathway that their identifiers have in BiGG, VMH, KEGG or MetaCyc, so a group may be only a fragment of its pathway.

reaction | equation | compartment | EC | gene rule | PMID
N6-Acetyl-LL-2,6-diaminoheptanedioate amidohydrolase | H2O + N-acetyl-LL-2,6-diaminopimelate <-> Acetate + LL-2,6-Diaminopimelate | cytosol_0 | 3.5.1.47 | Tepidimicrobiaceae_MAG_06__testmultiplegenomes.RAST.CDS.888 | -
LL-2,6-Diaminoheptanedioate 2-epimerase | LL-2,6-Diaminopimelate <-> meso-2,6-Diaminopimelate | cytosol_0 | 5.1.1.7 | Tepidimicrobiaceae_MAG_06__testmultiplegenomes.RAST.CDS.892 | -
UDP N acetylmuramoyl L alanyl D glutamate L meso 2 6 diaminoheptanedioate gamma ligase ADP forming | ATP + meso-2,6-Diaminopimelate + UDP-N-acetylmuramoyl-L-alanyl-D-glutamate -> ADP + Phosphate + H+ + UDP-N-acetylmuramoyl-L-alanyl-D-gamma-glutamyl-meso-2-6-diaminopimelate | cytosol_0 | 6.3.2.13 | Tepidimicrobiaceae_MAG_06__testmultiplegenomes.RAST.CDS.1368 or Tepidimicrobiaceae_MAG_06__testmultiplegenomes.RAST.CDS.729 | -
UDP N acetylmuramoyl L alanyl D glutamyl meso 2 6 diaminoheptanedioate D alanyl D alanine ligaseADP forming | ATP + Ala-Ala + UDP-N-acetylmuramoyl-L-alanyl-D-gamma-glutamyl-meso-2-6-diaminopimelate -> ADP + Phosphate + H+ + UDP-N-acetylmuramoyl-L-alanyl-D-glutamyl-6-carboxy-L-lysyl-D-alanyl- D-alanine | cytosol_0 | 6.3.2.10, 6.3.2.15 | Tepidimicrobiaceae_MAG_06__testmultiplegenomes.RAST.CDS.1613 or Tepidimicrobiaceae_MAG_06__testmultiplegenomes.RAST.CDS.97 | -
meso 2 6 diaminoheptanedioate carboxy lyase L lysine forming | H+ + meso-2,6-Diaminopimelate -> CO2 + L-Lysine | cytosol_0 | 4.1.1.20 | Tepidimicrobiaceae_MAG_06__testmultiplegenomes.RAST.CDS.886 | -
N-Succinyl-LL-2,6-diaminoheptanedioate amidohydrolase | H2O + N-Succinyl-L-2,6-diaminopimelate <-> Succinate + LL-2,6-Diaminopimelate | cytosol_0 | 3.5.1.18 | Tepidimicrobiaceae_MAG_06__testmultiplegenomes.RAST.CDS.355 | -
rxn03012 | L-2-Amino-6-oxopimelate -> H2O + H+ + tetrahydrodipicolinate | cytosol_0 | 3.5.99.- | unknown gene | -
L-aspartate-4-semialdehyde hydro-lyase [adding pyruvate and cyclizing; (2S,4S)-4-hydroxy-2,3,4,5-tetrahydrodipicolinate-forming] | Pyruvate + L-Aspartate4-semialdehyde <-> H2O + H+ + (2S,4S)-4-Hydroxy-2,3,4,5-tetrahydrodipicolinate | cytosol_0 | 4.3.3.7 | Tepidimicrobiaceae_MAG_06__testmultiplegenomes.RAST.CDS.1655 | -

Subsystem: Lysine biosynthesis